BO (cumbof/muODE): D-arabinose degradation I
Organism: an organism or community that the file does not name
7 reactions and 7 genes.

1. glycolaldehyde:NAD+ oxidoreductase, EC 1.2.1.21
   H2O + NAD + Glycolaldehyde <=> 2 H+ + NADH + Glycolate  (cytosol)
   KEGG R01333; MetaNetX MNXR100060

2. D-arabinose aldose-ketose-isomerase, EC 5.3.1.3
   D-Arabinose <=> D-Ribulose  (cytosol)
   Genes: CP012938_1_1261
   KEGG R01577; MetaNetX MNXR95909

3. L-fucose aldose-ketose-isomerase, EC 5.3.1.25
   L-Fucose <=> L-Fuculose  (cytosol)
   Genes: CP012938_1_1261
   KEGG R03163; MetaNetX MNXR107994

4. ATP:L-fuculose 1-phosphotransferase, EC 2.7.1.51
   ATP + L-Fuculose => H+ + ADP + L-Fuculose1-phosphate  (cytosol)
   Genes: CP012938_1_1263 or CP012938_1_207 or CP012938_1_3820
   KEGG R03241; MetaNetX MNXR99469

5. L-Fuculose-1-phosphate lactaldehyde-lyase, EC 4.1.2.17
   L-Fuculose1-phosphate <=> Glycerone-phosphate + L-Lactaldehyde  (cytosol)
   Genes: CP012938_1_1262 or CP012938_1_1265 or CP012938_1_3650
   KEGG R02262; MetaNetX MNXR99470

6. (S)-lactaldehyde:NAD+ oxidoreductase, EC 1.2.1.21
   H2O + NAD + L-Lactaldehyde => 2 H+ + NADH + L-Lactate  (cytosol)
   KEGG R01446; MetaNetX MNXR101018

7. D-arabinose aldose-ketose-isomerase, EC 5.3.1.3
   D-Arabinose <=> alpha-D-Ribulose  (cytosol)
   Genes: CP012938_1_1261